A KEGG organism pathway
Organism: Prochlorococcus sp. MIT 0801 (Prokaryotes > Bacteria > Cyanobacteriota > Prochlorococcus)
Projected from a reference pathway through KEGG orthologs, so not all of it need apply to this organism.

Reactions:
* gamma-L-Glutamyl-L-cysteine => Glutathione. ATP + gamma-L-Glutamyl-L-cysteine + Glycine <=> ADP + Orthophosphate + Glutathione (R00497, EC 6.3.2.3). Catalysed by glutathione synthase: EW15_0267.
* NADPH + Glutathione disulfide => NADP+ + Glutathione. 2 Glutathione + NADP+ <=> Glutathione disulfide + NADPH + H+ (R00115, EC 1.8.1.7). Catalysed by glutathione reductase (NADPH): EW15_0664.
* Glutathione => Glutathione disulfide. Hydrogen peroxide + 2 Glutathione <=> Glutathione disulfide + 2 H2O (R00274, EC 1.11.1.9). Catalysed by glutathione peroxidase: EW15_2155.
* Cys-Gly => Glycine + L-Cysteine. Cys-Gly + H2O <=> L-Cysteine + Glycine (R00899, EC 3.4.11.1, 3.4.11.2). Catalysed by leucyl aminopeptidase: EW15_1816; aminopeptidase N: EW15_1565.
* RX + Glutathione => R-S-Glutathione. RX + Glutathione <=> Halide + R-S-Glutathione (R03522, EC 2.5.1.18). Catalysed by glutathione S-transferase: EW15_0198, EW15_0663, EW15_0734.
* R-S-Cysteinylglycine => S-Substituted L-cysteine + Glycine. R-S-Cysteinylglycine + H2O <=> S-Substituted L-cysteine + Glycine (R04951, EC 3.4.11.1, 3.4.11.2). Catalysed by leucyl aminopeptidase: EW15_1816; aminopeptidase N: EW15_1565.
* NADP+ => NADPH. Isocitrate + NADP+ <=> 2-Oxoglutarate + CO2 + NADPH + H+ (R00267, EC 1.1.1.42). Catalysed by isocitrate dehydrogenase: EW15_2116.
* NADP+ => NADPH. 6-Phospho-D-gluconate + NADP+ <=> D-Ribulose 5-phosphate + CO2 + NADPH + H+ (R01528, EC 1.1.1.44). Catalysed by 6-phosphogluconate dehydrogenase: EW15_0858.
* NADP+ => NADPH. beta-D-Glucose 6-phosphate + NADP+ <=> D-Glucono-1,5-lactone 6-phosphate + NADPH + H+ (R02736, EC 1.1.1.363, 1.1.1.49). Catalysed by glucose-6-phosphate 1-dehydrogenase: EW15_1570.
* Putrescine => Spermidine. S-Adenosylmethioninamine + Putrescine <=> 5'-Methylthioadenosine + Spermidine (R01920, EC 2.5.1.16). Catalysed by spermidine synthase: EW15_2243.
* Cadaverine => Aminopropylcadaverine. S-Adenosylmethioninamine + Cadaverine <=> 5'-Methylthioadenosine + Aminopropylcadaverine (R08359, EC 2.5.1.16). Catalysed by spermidine synthase: EW15_2243.

Name of this pathway: Glutathione metabolism - Prochlorococcus sp. MIT 0801
KEGG pathway prm00480
Class: Metabolism > Metabolism of other amino acids
